One subsystem of AGORA2 Staphylococcus aureus subsp aureus C160, a genome-scale metabolic model of Staphylococcus aureus subsp aureus C160, version 2.01: 7 reactions and 8 genes.

- 1-Pyrroline-5-carboxylate + 2 H2O + NAD+ -> L-glutamate + H+ + NADH in the cytosol. 1-pyrroline-5-carboxylate dehydrogenase (EC 1.5.1.12), encoded by SFAG_RS07550. MetaNetX MNXR69619.
- ATP + L-glutamate + Ammonium -> ADP + L-glutamine + H+ + phosphate in the cytosol. Glutamine Synthetase (EC 6.3.1.2), encoded by 585150.3.2274_18.peg. Rhea 16172; KEGG R00253; MetaNetX MNXR100024.
- 2 L-glutamate + NADP+ <-> 2-Oxoglutarate + L-glutamine + H+ + NADPH in the cytosol. L-Glutamate:NADP+ oxidoreductase (transaminating) (EC 1.4.1.13), encoded by SFAG_RS10315 and SFAG_RS10320. MetaNetX MNXR31609.
- 2-Oxoglutarate + D-alanine <-> D-Glutamate + Pyruvate in the cytosol. D-alanine transaminase (EC 2.6.1.21), encoded by SFAG_RS16445. MetaNetX MNXR629.
- D-Glutamate <-> L-glutamate in the cytosol. glutamate racemase (EC 5.1.1.3), encoded by 585150.3.1661.peg. MetaNetX MNXR31606.
- 2-Oxoglutarate + L-glutamine + H+ + NADH -> 2 L-glutamate + NAD+ in the cytosol. glutamate synthase (NADH2) (EC 1.4.1.13), encoded by 585150.3.560_1.peg or 585150.3.561_2.peg. MetaNetX MNXR31608.
- L-Glutamate 5-semialdehyde + H2O + NAD+ -> L-glutamate + 2 H+ + NADH in the cytosol. 1-pyrroline-5-carboxylate dehydrogenase (EC 1.5.1.12), encoded by SFAG_RS07550. MetaNetX MNXR32297.

Subsystem: Glutamate metabolism